EMBL GEMs Bacillus persicus B48 IBRC M 10115 DSM 25386 CECT 8001, a genome-scale metabolic model of Bacillus persicus B48 IBRC M 10115 DSM 25386 CECT 8001: subsystems with one or two reactions
The model file names no subsystems; reactions are grouped by the subsystem or pathway that their identifiers have in BiGG, VMH, KEGG or MetaCyc, so a group may be only a fragment of its pathway.

- 2-Oxoglutarate + H+ + Isochorismate → 2-Succinyl-6-hydroxy-2,4-cyclohexadiene-1-carboxylate + CO2 + Pyruvate in the cytosol. 2 succinyl 6 hydroxy 2 4 cyclohexadiene 1 carboxylate synthase (EC 2.2.1.9, 2.5.1.64, 4.1.1.71), encoded by WP_090741801.1.
Subsystem: Ubiquinone and other terpenoid-quinone biosynthesis

- CoA + 3-Oxoadipyl-CoA → Acetyl-CoA + Succinyl-CoA in the cytosol. 3-oxoadipyl-CoA thiolase (EC 2.3.1.174), encoded by WP_090744780.1 or WP_090749782.1.
Subsystem: Benzoate degradation

- 4-Aminobutanal + H2O + NADP+ → 4-Aminobutanoate + 2 H+ + NADPH in the cytosol. 4-Aminobutyraldehyde:NAD+ oxidoreductase (EC 1.2.1.3), encoded by WP_090746001.1.
Subsystem: Urea cycle and metabolism of amino groups

- 5-Carboxymethyl-2-hydroxymuconate → 5-Carboxy-2-oxohept-3-enedioate in the cytosol. 5 carboxymethyl 2 hydroxymuconate delta isomerase (EC 5.3.3.10), no gene assigned.
- 2-Hydroxyhepta-2-4-dienedioate ⇌ 2-Oxohept-3-ene-1,7-dioate in the cytosol. 2-hydroxyhepta-2,4-diene-1,7-dioate isomerase, encoded by WP_090740725.1 or WP_090745940.1.
Subsystem: Tyrosine metabolism

- (S)-2-Acetolactate + H+ → CO2 + R Acetoin in the cytosol. Acetolactate decarboxylase (EC 4.1.1.5), no gene assigned.
Subsystem: Carbohydrate Metabolism

- Acyl carrier protein + H2O → Apoprotein + H+ + Pantetheine 4'-phosphate in the cytosol. [acyl-carrier-protein] phosphodiesterase (EC 3.1.4.14), encoded by WP_090747208.1 or WP_090749295.1.
Subsystem: Vitamins & Cofactor Biosynthesis

- CoA + H2O → 2 H+ + Pantetheine 4'-phosphate + Adenosine 3',5'-bisphosphate in the cytosol. Acyl Carrier Protein Synthase (EC 3.6.1.-), encoded by WP_090740877.1.
- D-4'-Phosphopantothenate + CTP + L-Cysteine → N-((R)-4-Phosphopantothenoyl)-L-cysteine + CDP + H+ + Phosphate in the cytosol. Phosphopantothenate-cysteine ligase (EC 6.3.2.5), encoded by WP_090741917.1.
Subsystem: Vitamins and Cofactor Biosynthesis

- ATP + CoA + Propionate (n-C3:0) → AMP + Propanoyl-CoA + Diphosphate in the cytosol. Acetyl-CoA synthase (propionate) (EC 6.2.1.17), encoded by WP_090741645.1 or WP_090750670.1.
- ATP + Bicarbonate + Propanoyl-CoA → ADP + H+ + (S)-Methylmalonyl-CoA + Phosphate in the cytosol. Propionyl-CoA carboxylase (EC 6.4.1.3), encoded by WP_090744823.1 or WP_090747035.1.
Subsystem: Propanoate metabolism

- CoA + NAD+ + R Acetoin → Acetaldehyde + Acetyl-CoA + H+ + NADH in the cytosol. Acetoin dehydrogenase, encoded by WP_090741647.1 and WP_090741649.1 and WP_090741651.1.
Subsystem: Alternate Carbon, Butanediol Metabolism

- Acetyl phosphate + H2O → Acetate + H+ + Phosphate in the cytosol. Acylphosphatase (2) (EC 3.6.1.7), encoded by WP_090745277.1.
Subsystem: Pyruvate Met

- DAMP + DATP ⇌ 2 DADP in the cytosol. Adenylate kinase (d form), encoded by WP_090749638.1.
- ATP + H+ + Sulfate → Adenosine 5'-phosphosulfate + Diphosphate in the cytosol. Sulfate adenylyltransferase (EC 2.7.7.4), encoded by WP_090747359.1.
Subsystem: Nucleotides

- 5-amino-1-(5-phospho-D-ribosyl)imidazole + ATP + CO2 + H2O → 5-amino-1-(5-phospho-D-ribosyl)imidazole-4-carboxylate + ADP + 2 H+ + Phosphate in the cytosol. Phosphoribosylaminoimidazole carboxylase  ATP dependent, encoded by WP_090745002.1 and WP_090745606.1.
Subsystem: Purine metabolism (De novo)

- 2-Oxoglutarate + D-Alanine ⇌ D-Glutamate + Pyruvate in the cytosol. D-alanine transaminase (EC 2.6.1.21), encoded by WP_090741694.1.
Subsystem: Stickland Reaction

- Hydrogen peroxide + Methanol → Formaldehyde + 2 H2O in the cytosol. Peroxidase (multiple substrates) (EC 1.11.1.7), encoded by WP_090742314.1.
- Formaldehyde + H2O + NAD+ → Formate + 2 H+ + NADH in the cytosol. Aldehyde dehydrogenase  formaldehyde  NAD (EC 1.2.1.46), encoded by WP_090739977.1 or WP_090748986.1.
Subsystem: Redox Metabolism

- Chorismate + Ammonium → Anthranilate + H+ + H2O + Pyruvate in the cytosol. Anthranilate synthase 2 (EC 4.1.3.27), encoded by WP_090749068.1 and WP_090749069.1.
Subsystem: Phenylalanine, tyrosine and tryptophan biosynthesis

- Betaine aldehyde + H2O + NADP+ → Glycine betaine + 2 H+ + NADPH in the cytosol. Betaine-aldehyde dehydrogenase (EC 1.2.1.8), encoded by WP_090739977.1 or WP_090746001.1 or WP_090748986.1.
Subsystem: Alternate Carbon and Nitrogen source, Amines and Polyamines Metabolism

- H2O + Cellobiose → 2 D-Glucose in the cytosol. Beta-glucosidase (EC 3.2.1.74), encoded by WP_090744049.1.
- H2O + Maltose → 2 D-Glucose in the cytosol. Alpha glucosidase (EC 3.2.1.20), encoded by WP_090748275.1.
Subsystem: Starch and sucrose metabolism

- 2 H2O + Cellulose (n=6 repeating units) → 3 Cellobiose in the cytosol. Celluase, no gene assigned.
Subsystem: Cellulose Metabolism

- Choline + NAD+ → Betaine aldehyde + H+ + NADH in the cytosol. Choline dehydrogenase (EC 1.1.1.1), encoded by WP_090740037.1 or WP_090750392.1.
- D-Alanine + H2O + O2 → Hydrogen peroxide + Ammonium + Pyruvate in the cytosol. D amino acid oxidase (EC 1.4.3.3), encoded by WP_090747378.1.
Subsystem: Other Amino Acid Metabolism

- 2 H2O + Cyanophycin (multi-Larginyl-poli [L--aspartic acid]) polimer (n+2) → L-Arginine + L-Aspartate + Cyanophycin (multi-Larginyl-poli [L--aspartic acid]) polimer (n) in the cytosol. Cyanophycinase, encoded by WP_090747842.1.
- L-Arginine + L-Aspartate + 2 ATP + Cyanophycin (multi-Larginyl-poli [L--aspartic acid]) polimer (n) → 2 ADP + 2 H+ + 2 Phosphate + Cyanophycin (multi-Larginyl-poli [L--aspartic acid]) polimer (n+2) in the cytosol. Cyanophycin sinthetase, encoded by WP_090747839.1.
Subsystem: cyanophycin metabolism

- 2-Dehydro-3-deoxy-D-gluconate [extracellular space] + H+ [extracellular space] ⇌ 2-Dehydro-3-deoxy-D-gluconate [cytosol] + H+ [cytosol]. 2-dehydro-3-deoxy-D-gluconate transport via proton symport, reversible, no gene assigned.
- H+ [extracellular space] + D-Sorbitol [extracellular space] → H+ [cytosol] + D-Sorbitol [cytosol]. D sorbitol transport in via proton symport, no gene assigned.
Subsystem: Secondary transporters

- Dihydroneopterin → Glycolaldehyde + 2 Amino 4 hydroxy 6 hydroxymethyl 7 8 dihydropteridine in the cytosol. Dihydroneopterin aldolase, encoded by WP_090750052.1.
- 4-Aminobenzoate + 2 Amino 4 hydroxy 6 hydroxymethyl 7 8 dihydropteridine → Dihydropteroate + H2O in the cytosol. Dihydropteroate synthase, encoded by WP_090750050.1.
Subsystem: Folate biosynthesis

- GTP + 3 H2O → Formate + 2 H+ + Diphosphate + 2 5 Diamino 6 hydroxy 4 5 phosphoribosylamino pyrimidine in the cytosol. GTP cyclohydrolase II, encoded by WP_090740214.1 or WP_090748195.1.
- H+ + H2O + 2 5 Diamino 6 hydroxy 4 5 phosphoribosylamino pyrimidine → 5-Amino-6-(5'-phosphoribosylamino)uracil + Ammonium in the cytosol. Diaminohydroxyphosphoribosylaminopyrimidine deaminase, encoded by WP_090740210.1.
Subsystem: Riboflavin metabolism

- 5,6-dihydrouracil + NADP+ ⇌ H+ + NADPH + Uracil in the cytosol. Dihydrouracil dehydrogenase (NADP) (EC 1.3.1.2), encoded by WP_090743611.1.
Subsystem: Pyrimidine catabolism

- D-Fructose 1-phosphate ⇌ Dihydroxyacetone phosphate + D-Glyceraldehyde in the cytosol. D Fructose 1 phosphate D glyceraldehyde 3 phosphate lyase (EC 4.1.2.13), encoded by WP_090748863.1.
- NAD+ + D-Sorbitol → D-Fructose + H+ + NADH in the cytosol. D sorbitol dehydrogenase  D fructose producing (EC 1.1.1.15), encoded by WP_090745951.1 or WP_090748694.1.
Subsystem: Fructose and mannose metabolism

- Formate + NAD+ → CO2 + NADH in the cytosol. Formate dehydrogenase (EC 1.2.1.2), encoded by (WP_090748361.1 and WP_090749236.1) or (WP_090749230.1 and WP_090749236.1).
Subsystem: Methane metabolism

- CO2 + H+ + Ferredoxin (reduced form 4:2) → Formate + Ferredoxin (oxidized form 4:2) in the cytosol. Formate Dehydrogenase(Ferredoxin dependent), encoded by WP_090747225.1 or WP_090749003.1 or WP_090749230.1.
Subsystem: Wood Ljungadhl Pathway

- O2 + Flavin mononucleotide reduced + Hexanesulfonate → FMN + H+ + H2O + Sulfite + Hexanal in the cytosol. FMN dependent monooxygenase  hexanesulfonate, no gene assigned.
- 4 H+ + 3 NADPH + Sulfite → 3 H2O + Hydrogen sulfide + 3 NADP+ in the cytosol. Sulfite reductase  NADPH2 (EC 1.8.1.2), encoded by WP_090740010.1 or WP_090740012.1.
Subsystem: Phosphate and sulfur

- NADP+ + Reduced ferredoxin ⇌ H+ + NADPH + Oxidized ferredoxin in the cytosol. FRDO (EC 1.18.1.2), no gene assigned.
Subsystem: Respiratory chain

- D-Galactarate [extracellular space] + H+ [extracellular space] ⇌ D-Galactarate [cytosol] + H+ [cytosol]. D-galactarte transport via proton symport, reversible, no gene assigned.
- D-Glucarate [extracellular space] + H+ [extracellular space] ⇌ D-Glucarate [cytosol] + H+ [cytosol]. D-glucarate transport via proton symport, reversible, encoded by WP_090748151.1.
Subsystem: Putative Transporters

- 5,6,7,8-Tetrahydrofolate + S Aminomethyldihydrolipoylprotein → 5,10-Methylenetetrahydrofolate + Ammonium + Dihydrolipolprotein in the cytosol. Glycine cleavage complex (EC 2.1.2.10), encoded by WP_090740935.1.
Subsystem: One carbon pool by folate

- H2O + Tryptophanyl-beta-D-glucuronide → D-Glucuronate + H+ + L-Tryptophan in the cytosol. Beta-glucuronidase (tryptophanyl), no gene assigned.
- L-Tryptophan + UDP-D-glucuronate ⇌ UDP + Tryptophanyl-beta-D-glucuronide in the cytosol. Glucuronosyltransferase (tryptophanyl), no gene assigned.
Subsystem: Galactose metabolism

- 3 H2O + Beta-1,3/1,4-glucan (Barley, n=4, Glc beta1->3,4 Glc) → 4 D-Glucose in the cytosol. Glucan hydrolysis by beta-1,4- and beta-1,3 glucosidase, encoded by WP_090744049.1 or WP_090745618.1.
- 5 H2O + Beta-1,3/1,4-glucan (Barley, n=6, Glc beta1->3,4 Glc) → 6 D-Glucose in the cytosol. Glucan hydrolysis by beta-1,4- and beta-1,3 glucosidase, encoded by WP_090744049.1 or WP_090745618.1.
Subsystem: Glucan Metabolism

- 2 Reduced glutathione + Hydrogen peroxide → Oxidized glutathione + 2 H2O in the cytosol. Glutathione peridoxase (EC 1.11.1.9), encoded by WP_090742649.1.
Subsystem: Glutathione metabolism

- 2 H+ + NADH + Hydroxylamine → H2O + NAD+ + Ammonium in the cytosol. Hydroxylamine reductase (EC 1.7.99.1), encoded by WP_090744070.1.
- Nitrate + Reduced thioredoxin → H2O + Nitrite + Oxidized thioredoxin in the cytosol. NTRARz, encoded by WP_090740793.1.
Subsystem: Nitrite metabolism

- Hydroxymethylglutaryl CoA → Acetoacetate + Acetyl-CoA in the cytosol. Hydroxymethylglutaryl-CoA lyase (EC 4.1.3.4), encoded by WP_090747041.1.
Subsystem: Terpenoid backbone biosynthesis

- Potassium [cytosol] + H+ [extracellular space] → H+ [cytosol] + Potassium [extracellular space]. Potassium transport out via proton antiport, encoded by WP_090742958.1 or WP_090742961.1 or WP_090742964.1 or WP_090742971.1 or WP_090742974.1 or WP_090743520.1.
Subsystem: Channel-type facilitator

- H2O + Laminaribiose → 2 D-Glucose in the cytosol. Laminaribiase, encoded by WP_090744049.1.
- 14 H2O + Laminarin (n=30 repeat units, beta -1,3 glc) → 15 Laminaribiose in the extracellular space. Laminarinase (extracellular), encoded by WP_090745618.1.
Subsystem: Laminarine Metabolism

- D-Glucose 6-phosphate → 1D-myo-Inositol 1-phosphate in the cytosol. Myo Inositol 1 phosphate synthase (EC 5.5.1.4), no gene assigned.
Subsystem: Inositol phosphate metabolism

- CoA + NAD+ + Propanal ⇌ H+ + NADH + Propanoyl-CoA in the cytosol. Methylmalonate-semialdehyde dehydrogenase (propanol) (EC 1.2.1.87), encoded by WP_090740268.1.
Subsystem: 1 2 Propanediol Catabolism

- CoA + Malonate semialdehyde + NAD+ → Acetyl-CoA + CO2 + NADH in the cytosol. Methylmalonate-semialdehyde dehydrogenase (malonic semialdehyde) (EC 1.2.1.27), encoded by WP_090740268.1.
Subsystem: Inositol Metabolism

- H+ + Nicotinate + 5-Phospho-alpha-D-ribose 1-diphosphate → Nicotinate D-ribonucleotide + Diphosphate in the cytosol. NAPRTase (EC 2.4.2.11), encoded by WP_090745082.1.
Subsystem: Nicotinate and nicotinamide metabolism

- ATP + H2O → ADP + H+ + Phosphate in the cytosol. Nucleoside-triphosphatase (ATP) (EC 3.6.4.9), encoded by WP_090741080.1 or WP_090741930.1 or WP_090750042.1.
- ATP + H2O → ADP + H+ + Phosphate in the cytosol. ATP maintenance requirement (EC 3.6.1.15, 3.6.1.3, 3.6.1.5), spontaneous (no gene).
Subsystem: Biomass and maintenance functions

- 5 H+ + Nitrite + 2 Ferredoxin (reduced form 4:2) → H2O + 2 Ferredoxin (oxidized form 4:2) + Hydroxylamine in the cytosol. Nitrite Reductase (hydroxylamine forming), no gene assigned.
Subsystem: Nitrate Reduction Pathway

- 2-Oxoglutarate + CoA + H+ + Oxidized ferredoxin → CO2 + Succinyl-CoA + Reduced ferredoxin in the cytosol. 2-oxoglutarate synthase (rev) (EC 1.2.7.3), encoded by WP_090742142.1 and WP_090742145.1.
- ATP + Bicarbonate + Pyruvate → ADP + H+ + Oxaloacetate + Phosphate in the cytosol. Pyruvate carboxylase (EC 6.4.1.1), encoded by WP_090745054.1 or WP_090747012.1 or (WP_090747012.1 and WP_090747047.1).
Subsystem: TCA cycle

- 399 H2O + Pullulan (n=1200 repeat units, alpha-1,4 and alph-1,6 bounds) → 400 Maltotriose in the extracellular space. Pullulane hydrolysis by alpha-1,6 pullulanase and ?, encoded by WP_090741688.1.
Subsystem: Starch metabolism

- H2O + Raffinose → D-Fructose + Melibiose in the cytosol. Raffinose hydrolyzing enzyme (EC 3.2.1.26), encoded by WP_090739907.1 or WP_090747993.1.
Subsystem: Raffinose Metabolism

- D-Fructose 6-phosphate + UDPglucose → H+ + Sucrose 6-phosphate + UDP in the cytosol. Sucrose phosphate synthase (EC 2.4.1.14), encoded by WP_090742652.1.
- H2O + Sucrose 6-phosphate → Phosphate + Sucrose in the cytosol. Sucrose-phosphate phosphatase (EC 3.1.3.24), no gene assigned.
Subsystem: Glycogen and sucrose metabolism

- Pyruvate + L-Serine ⇌ L-Alanine + Hydroxypyruvate in the cytosol. Serine-pyruvate aminotransferase (EC 2.6.1.51), encoded by WP_090747338.1.
Subsystem: Alanine, aspartate and glutamate metabolism

- H+ + NADPH + Succinyl-CoA ⇌ CoA + NADP+ + Succinic semialdehyde in the cytosol. Succinyl-coA reductase (NADPH) (EC 1.2.1.76), encoded by WP_090745973.1.
Subsystem: Oxidoreduction of electron transfer metabolites

- ATP [cytosol] + H2O [cytosol] + Succinate [extracellular space] → ADP [cytosol] + H+ [cytosol] + Phosphate [cytosol] + Succinate [cytosol]. Succinate transport via ABC system, encoded by WP_090747524.1.
Subsystem: SUCC transport

- Hydrogen peroxide + Reduced thioredoxin → 2 H2O + Oxidized thioredoxin in the cytosol. Hydrogen peroxide reductase (thioredoxin) (EC 1.11.1.16), encoded by WP_090741728.1 and WP_090743778.1.
Subsystem: Cofactor and Prosthetic Group Metabolism

- L-Allo-threonine → Acetaldehyde + Glycine in the cytosol. L-allo-Threonine Aldolase (EC 4.1.2.5), encoded by WP_090747251.1.
- L-Threonine → Acetaldehyde + Glycine in the cytosol. Threonine aldolase (EC 4.1.2.5), encoded by WP_090747251.1.
Subsystem: Glycine, serine, alanine, and threonine metabolism

- H2O + Thiamin → 4-Amino-5-hydroxymethyl-2-methylpyrimidine + 4-Methyl-5-(2-hydroxyethyl)-thiazole + H+ in the cytosol. Thiaminase (EC 3.5.99.2), encoded by WP_090749374.1.
Subsystem: Thiamine metabolism

- 2-Oxoglutarate + L-Tryptophan ⇌ L-Glutamate + Indolepyruvate in the cytosol. Tryptophan transaminase (EC 2.6.1.27), encoded by WP_090745970.1.
Subsystem: Tryptophan metabolism

- H2O + UDP-N-acetyl-D-glucosamine → N-Acetyl-D-mannosamine + H+ + UDP in the cytosol. UDP-N-acetyl-D-glucosamine 2-epimerase (Hydrolysis) (EC 5.1.3.7), encoded by WP_090743417.1 or WP_090748665.1.
Subsystem: Aminosugar metabolism

- H+ + NADH + O2 + Toluene → H2O + NAD+ + Benzyl alcohol in the cytosol. Toluene monooxygenase  pWW0 (EC 1.14.13, 1.14.13.), no gene assigned.
Subsystem: Aromatic Compounds Degradation, Toluene Pathway